One subsystem of outputD (diCenzo-GC/Tn-Core), a genome-scale metabolic model of an organism or community that the file does not name: 15 reactions and 15 genes.
The model file names no subsystems; reactions are grouped by the subsystem or pathway that their identifiers have in BiGG, VMH, KEGG or MetaCyc, so a group may be only a fragment of its pathway.

1. 2-Phospho-D-glycerate hydro-lyase, EC 4.2.1.11
   2-Phospho-D-glycerate <=> H2O + Phosphoenolpyruvate  (cytosol)
   Genes: smc01028

2. ATP:pyruvate O2-phosphotransferase, EC 2.7.1.40
   ATP + Pyruvate <=> ADP + Phosphoenolpyruvate  (cytosol)
   Genes: smc04005

3. alpha-D-Glucose 1-phosphate 1,6-phosphomutase, EC 5.4.2.2, 5.4.2.5
   Glucose-1-phosphate <=> D-glucose-6-phosphate  (cytosol)
   Genes: smc03925

4. alpha-D-Glucose 6-phosphate ketol-isomerase, EC 5.1.3.15, 5.3.1.9
   D-glucose-6-phosphate <=> beta-D-Glucose 6-phosphate  (cytosol)
   Genes: smc02163

5. beta-D-Glucose 6-phosphate ketol-isomerase, EC 5.3.1.9
   beta-D-Glucose 6-phosphate <=> D-fructose-6-phosphate  (cytosol)
   Genes: smc02163

6. Acetaldehyde:NAD+ oxidoreductase, EC 1.2.1.3, 1.2.1.5
   Acetaldehyde + H2O + NAD => 2 H+ + Acetate + NADH  (cytosol)
   Genes: sma0796

7. Acetate:CoA ligase (AMP-forming), EC 6.2.1.1
   H+ + ATP + Acetate + CoA <=> Acetyl-CoA + PPi + AMP  (cytosol)
   Genes: smc04093

8. acetyl-CoA:enzyme N6-(dihydrolipoyl)lysine S-acetyltransferase, EC 2.3.1.12
   Acetyl-CoA + Dihydrolipoamide <=> CoA + S-Acetyldihydrolipoamide  (cytosol)
   Genes: smc01032

9. 2-(alpha-Hydroxyethyl)thiamine diphosphate:lipoamide, EC 1.2.4.1
   Lipoamide + 2-Hydroxyethyl-ThPP <=> TPP + S-Acetyldihydrolipoamide  (cytosol)
   Genes: smc01031 and smc01030

10. pyruvate:thiamin diphosphate acetaldehydetransferase, EC 1.2.4.1, 2.2.1.6, 4.1.1.1
   H+ + Pyruvate + TPP => CO2 + 2-Hydroxyethyl-ThPP  (cytosol)
   Genes: (smc01431 and smc01430) or (smc01031 and smc01030)

11. 2-Phospho-D-glycerate 2,3-phosphomutase, EC 5.4.2.1, 5.4.2.11, 5.4.2.12
   2-Phospho-D-glycerate <=> 3-Phosphoglycerate  (cytosol)
   Genes: smc02838

12. ATP:3-phospho-D-glycerate 1-phosphotransferase, EC 2.7.2.3
   H+ + ATP + 3-Phosphoglycerate <=> ADP + 1,3-Bisphospho-D-glycerate  (cytosol)
   Genes: smc03981

13. D-Glyceraldehyde-3-phosphate:NADP+ oxidoreductase(phosphorylating), EC 1.2.1.13, 1.2.1.59
   NADPH + 1,3-Bisphospho-D-glycerate => NADP + Phosphate + Glyceraldehyde3-phosphate  (cytosol)
   Genes: smc03979

14. D-Glyceraldehyde-3-phosphate:NAD+ oxidoreductase(phosphorylating), EC 1.2.1.12, 1.2.1.59
   NAD + Phosphate + Glyceraldehyde3-phosphate <=> NADH + 1,3-Bisphospho-D-glycerate  (cytosol)
   Genes: smc03979

15. D-Glyceraldehyde-3-phosphate ketol-isomerase, EC 5.3.1.1
   Glyceraldehyde3-phosphate <=> Glycerone-phosphate  (cytosol)
   Genes: smc01023

Subsystem: Glycolysis / Gluconeogenesis